One subsystem of Path2Models BMID000000141394, a genome-scale metabolic model of Yersinia pestis CO92: 6 reactions and 3 genes.
The model assigns no subsystems; reactions are grouped by the KEGG pathway of their KEGG reaction, so a group may be only a fragment of its pathway. Arrows are two-way because the pipeline did not curate directions.

1. R07771, EC 2.7.7.63
   AMP + a [lipoyl-carrier protein] N6-lipoyl-L-lysine <-> lipoyl-AMP(1-) + apoprotein  (intracellular)
   Genes: lplA
   KEGG R07771

2. ATP:lipoate adenylyltransferase, EC 2.7.7.63
   H(+) + lipoate + ATP <-> diphosphate(3-) + lipoyl-AMP(1-)  (intracellular)
   Genes: lplA
   KEGG R07770

3. lipoyl-[acp]:protein N6-lipoyltransferase, EC 2.3.1.181
   holo-[acyl-carrier protein] + a [lipoyl-carrier protein] N6-lipoyl-L-lysine <-> Lipoyl-[acp] + apoprotein  (intracellular)
   Genes: lipB
   KEGG R07769

4. octanoyl-[acp]:sulfur sulfurtransferase, EC 2.8.1.8
   2 5'-deoxyadenosine + 2 L-methionine zwitterion + Lipoyl-[acp] <-> 2 S-adenosyl-L-methionine + 2 a sulfur acceptor + octanoyl-[acyl-carrier protein]  (intracellular)
   Genes: lipA
   KEGG R07768

5. protein N6-(octanoyl)lysine:sulfur sulfurtransferase, EC 2.8.1.8
   2 5'-deoxyadenosine + 2 L-methionine zwitterion + a [lipoyl-carrier protein] N6-lipoyl-L-lysine <-> 2 S-adenosyl-L-methionine + Protein N6-(octanoyl)lysine + 2 a sulfur acceptor  (intracellular)
   Genes: lipA
   KEGG R07767

6. octanoyl-[acp]:protein N6-octanoyltransferase, EC 2.3.1.181
   apoprotein + octanoyl-[acyl-carrier protein] <-> Protein N6-(octanoyl)lysine + holo-[acyl-carrier protein]  (intracellular)
   Genes: lipB
   KEGG R07766

Subsystem: Lipoic acid metabolism